Enterobacter-Hormaechei (paromita98/RECONSTRUCTION-OF-GENOME-SCALE-METABOLIC-MODEL): oleate biosynthesis II (animals and fungi)
Organism: Enterobacter hormaechei
14 reactions and 1 gene.

- H2O + Palmitoyl-CoA → H+ + CoA + Palmitate in the cytosol. Palmitoyl-CoA hydrolase (EC 3.1.2.2), encoded by NZ_CP035385_1_1106797_1106177.
- H2O + Decanoyl-CoA → H+ + CoA + Decanoate in the cytosol. decanoyl-CoA hydrolase (EC 3.1.2.2), encoded by NZ_CP035385_1_1106797_1106177.
- H2O + Lauroyl-CoA → H+ + CoA + ddca in the cytosol. lauroyl-CoA hydrolase (EC 3.1.2.2), encoded by NZ_CP035385_1_1106797_1106177.
- H2O + Myristoyl-CoA → H+ + CoA + Myristic acid in the cytosol. myristoyl-CoA hydrolase (EC 3.1.2.2), encoded by NZ_CP035385_1_1106797_1106177.
- H2O + strcoa → H+ + CoA + ocdca in the cytosol. Stearoyl-CoA hydrolase (EC 3.1.2.2), encoded by NZ_CP035385_1_1106797_1106177.
- H2O + Icosanoyl-CoA → 2 H+ + CoA + Arachidic acid in the cytosol. Icosanoyl-CoA hydrolase (EC 3.1.2.2), encoded by NZ_CP035385_1_1106797_1106177.
- H2O + Oleoyl-CoA → H+ + CoA + Oleate in the cytosol. Oleoyl-CoA hydrolase (EC 3.1.2.2), encoded by NZ_CP035385_1_1106797_1106177.
- H2O + Linoleoyl-CoA → 2 H+ + CoA + Linoleate in the cytosol. Linoleoyl-CoA hydrolase (EC 3.1.2.2), encoded by NZ_CP035385_1_1106797_1106177.
- H2O + alpha-Linolenoyl-CoA → 2 H+ + CoA + Linolenate in the cytosol. rxn11713 (EC 3.1.2.2), encoded by NZ_CP035385_1_1106797_1106177.
- H2O + (5Z,8Z,11Z,14Z,17Z)-Icosapentaenoyl-CoA → 2 H+ + CoA + Eicosapentaenoic acid in the cytosol. rxn11714 (EC 3.1.2.2), encoded by NZ_CP035385_1_1106797_1106177.
- H2O + (4Z,7Z,10Z,13Z,16Z,19Z)-Docosahexaenoyl-CoA → 2 H+ + CoA + Docosahexaenoic acid in the cytosol. rxn11715 (EC 3.1.2.2), encoded by NZ_CP035385_1_1106797_1106177.
- H2O + gamma-Linolenoyl-CoA → 2 H+ + CoA + Gamolenic acid in the cytosol. rxn11716 (EC 3.1.2.2), encoded by NZ_CP035385_1_1106797_1106177.
- H2O + 8,11,14-Icosatrienoyl-CoA → 2 H+ + CoA + 8,11,14-Icosatrienoate in the cytosol. rxn11717 (EC 3.1.2.2), encoded by NZ_CP035385_1_1106797_1106177.
- H2O + Arachidonyl-CoA → 2 H+ + CoA + Arachidonate in the cytosol. rxn11718 (EC 3.1.2.2), encoded by NZ_CP035385_1_1106797_1106177.